Reactions with no subsystem in Lachnoclostridium nov ERR171273
Subsystem of AGORA2 Lachnoclostridium nov ERR171273, a genome-scale metabolic model of Lachnoclostridium nov ERR171273, version 2.01. It holds 1 reaction.

reaction | equation | compartment | EC | gene rule | PMID
bio1 | 0.0030965 10-Formyltetrahydrofolate + 0.0030965 2-Demethylmenaquinone 8 + 0.0030965 5-Methyltetrahydrofolate + 0.0030965 acyl carrier protein + 0.025011 Peptidoglycan polymer (n subunits) + 0.0030965 Adenosylcobalamin + 0.42793 L-alanine + 0.0030965 S-Adenosyl-L-methionine + 0.2467 L-arginine + 0.20083 L-asparagine + 0.20083 L-aspartate + 40.1102 ATP + 0.0030965 calcium(2+) + 0.0030965 Chloride + 0.010648 cardiolipin (tetraoctadecanoyl, n-C18:0) + 0.010648 cardiolipin (14-methyl-hexadecanoyl, anteiso-C17) + 0.010648 cardiolipin (15-methyl-hexadecanoyl, iso-C17) + 0.0030965 CoA + 0.0030965 Co2+ + 0.084104 CTP + 0.0030965 Cu2+ + 0.076147 L-cysteine + 0.017066 dATP + 0.014976 dCTP + 0.014976 dGTP + DNA replication + 0.017066 dTTP + 0.0030965 FAD + 0.0030965 Fe2+ + 0.0030965 Fe3+ + 0.21909 L-glutamine + 0.21909 L-glutamate + 0.50987 Glycine + 0.001806 glycerol teichoic acid (n=45), linked, unsubstituted + 0.001806 glycerol teichoic acid (n=45), linked, D-ala substituted + 0.001806 glycerol teichoic acid (n=45), linked, glucose substituted + 0.0030965 Reduced glutathione + 0.13541 GTP + 35.5403 H2O + 0.079264 L-histidine + 0.2418 L-isoleucine + 0.0030965 potassium + 0.37539 L-leucine + 0.28544 L-lysine + 0.1278 L-methionine + 0.0030965 magnesium + 0.0030965 Mn2+ + 0.0030965 Menaquinone 8 + 0.0030965 NAD+ + 0.0030965 NADP+ + 0.010648 phosphatidylethanolamine (dioctadecanoyl, n-C18:0) + 0.010648 Phosphatidylethanolamine (14-methyl-hexadecanoyl, anteiso-C17) + 0.010648 Phosphatidylethanolamine (15-methyl-hexadecanoyl, iso-C17) + 0.010648 Phosphatidylglycerol (dioctadecanoyl, n-C18:0) + 0.010648 Phosphatidylglycerol (14-methyl-hexadecanoyl, anteiso-C17) + 0.010648 Phosphatidylglycerol (15-methyl-hexadecanoyl, iso-C17) + 0.15452 L-phenylalanine + 0.0030965 Protoheme + 0.18435 L-proline + Protein biosynthesis + 0.0030965 Putrescine + 0.0030965 Pyridoxal 5-phosphate + 0.0030965 Ubiquinone-8 + 0.0030965 Riboflavin + RNA transcription + 0.17946 L-serine + 0.0030965 Siroheme + 0.0030965 sulfate + 0.0030965 Spermidine + 0.001885 minor teichoic acid (acetylgalactosamine glucose phosphate, n=30) + 0.0030965 5,6,7,8-Tetrahydrofolate + 0.0030965 Thiamine diphosphate + 0.21107 L-threonine + 0.047202 L-tryptophan + 0.12068 L-tyrosine + 0.025011 Undecaprenyl diphosphate + 0.090832 UTP + 0.35223 L-valine + 0.0030965 Zinc -> 0.025011 Peptidoglycan polymer (n-1 subunits) + 40 ADP + 0.0030965 apoprotein + Produced biomass + 0.0030965 Cobinamide + 0.0030965 5,6-Dimethylbenzimidazole + 40 H+ + 39.9969 phosphate + 0.4846 Diphosphate | cytoplasm | - | - | -